One subsystem of Mada106 (Talon-Jost/SynCom), a genome-scale metabolic model of an organism or community that the file does not name: 20 reactions and 3 genes.

1. Adenosine aminohydrolase, EC 3.5.4.4
   H2O + H+ + Adenosine → NH3 + Inosine  (cytosol)
   Genes: gnl_DSMZ_unitig_0_quiver_consensus_2348781_2347675

2. inosine:phosphate alpha-D-ribosyltransferase, EC 2.4.2.1
   Phosphate + Inosine ⇌ Ribose 1-phosphate + HYXN  (cytosol)
   Genes: gnl_DSMZ_unitig_0_quiver_consensus_2342958_2343749

3. IMP:diphosphate phospho-D-ribosyltransferase, EC 2.4.2.8
   PRPP + HYXN → PPi + H+ + IMP  (cytosol)

4. Deoxyinosine:orthophosphate ribosyltransferase, EC 2.4.2.2, 2.4.2.4
   Phosphate + Deoxyinosine ⇌ HYXN + deoxyribose-1-phosphate  (cytosol)
   Genes: gnl_DSMZ_unitig_0_quiver_consensus_2342958_2343749 or gnl_DSMZ_unitig_0_quiver_consensus_2350440_2349277

5. Deoxyguanosine:orthophosphate ribosyltransferase, EC 2.4.2.2, 2.4.2.4
   Phosphate + Deoxyguanosine ⇌ Guanine + deoxyribose-1-phosphate  (cytosol)
   Genes: gnl_DSMZ_unitig_0_quiver_consensus_2342958_2343749 or gnl_DSMZ_unitig_0_quiver_consensus_2350440_2349277

6. GMP:diphosphate 5-phospho-alpha-D-ribosyltransferase, EC 2.4.2.8
   PRPP + Guanine → PPi + H+ + GMP  (cytosol)

7. guanosine:phosphate alpha-D-ribosyltransferase, EC 2.4.2.1
   Phosphate + Guanosine ⇌ Ribose 1-phosphate + Guanine  (cytosol)
   Genes: gnl_DSMZ_unitig_0_quiver_consensus_2342958_2343749

8. Adenosine:phosphate alpha-D-ribosyltransferase, EC 2.4.2.1
   Phosphate + Adenosine ⇌ Adenine + Ribose 1-phosphate  (cytosol)
   Genes: gnl_DSMZ_unitig_0_quiver_consensus_2342958_2343749

9. AMP:diphosphate phospho-D-ribosyltransferase, EC 2.4.2.8
   PRPP + Adenine → PPi + H+ + AMP  (cytosol)

10. Deoxyadenosine:orthophosphate ribosyltransferase, EC 2.4.2.1
   Phosphate + Deoxyadenosine ⇌ Adenine + deoxyribose-1-phosphate  (cytosol)
   Genes: gnl_DSMZ_unitig_0_quiver_consensus_2342958_2343749

11. deoxyuridine:orthophosphate 2-deoxy-D-ribosyltransferase, EC 2.4.2.2, 2.4.2.4
   Phosphate + Deoxyuridine ⇌ Uracil + deoxyribose-1-phosphate  (cytosol)
   Genes: gnl_DSMZ_unitig_0_quiver_consensus_2342958_2343749 or gnl_DSMZ_unitig_0_quiver_consensus_2350440_2349277

12. purine-nucleoside:phosphate ribosyltransferase, EC 2.4.2.1
   Phosphate + Nebularine ⇌ Ribose 1-phosphate + Purine  (cytosol)
   Genes: gnl_DSMZ_unitig_0_quiver_consensus_2342958_2343749

13. N-Ribosylnicotinamide:orthophosphate ribosyltransferase, EC 2.4.2.1
   Phosphate + N-Ribosylnicotinamide → H+ + Ribose 1-phosphate + Nicotinamide  (cytosol)
   Genes: gnl_DSMZ_unitig_0_quiver_consensus_2342958_2343749

14. Nicotinate D-ribonucleoside:orthophosphate ribosyltransferase, EC 2.4.2.1
   Phosphate + Nicotinate D-ribonucleoside → H+ + Ribose 1-phosphate + Niacin  (cytosol)
   Genes: gnl_DSMZ_unitig_0_quiver_consensus_2342958_2343749

15. Xanthosine:orthophosphate ribosyltransferase, EC 2.4.2.1
   Phosphate + Xanthosine → Ribose 1-phosphate + XAN  (cytosol)
   Genes: gnl_DSMZ_unitig_0_quiver_consensus_2342958_2343749

16. XMP:pyrophosphate phosphoribosyltransferase, EC 2.4.2.8
   PRPP + XAN → PPi + H+ + XMP  (cytosol)

17. Deoxyadenosine aminohydrolase, EC 3.5.4.4
   H2O + H+ + Deoxyadenosine → NH3 + Deoxyinosine  (cytosol)
   Genes: gnl_DSMZ_unitig_0_quiver_consensus_2348781_2347675

18. 6-thioinosine 5'-monophosphate:diphosphate phospho-D-ribosyltransferase, EC 2.4.2.8
   PRPP + Mercaptopurine ⇌ PPi + 6-Thioinosine 5'-monophosphate  (cytosol)

19. 6-methylthiopurine 5'-monophosphate ribonucleotide:diphosphate phospho-D-ribosyltransferase, EC 2.4.2.8
   PRPP + 6-Methylmercaptopurine → PPi + 6-Methylthioinosine-5'-monophosphate  (cytosol)

20. 6-thioguanosine monophosphate:diphosphate phospho-D-ribosyltransferase, EC 2.4.2.8
   PRPP + Thioguanine ⇌ PPi + 6-Thioguanosine monophosphate  (cytosol)

Subsystem: adenine and adenosine salvage III